Purine catabolism in Fusobacterium gonidiaformans ATCC 25563
Subsystem of AGORA 1.03 Fusobacterium gonidiaformans ATCC 25563, a genome-scale metabolic model of Fusobacterium gonidiaformans ATCC 25563. It holds 10 reactions and 4 genes.

- 5-amino-1-(5-phospho-D-ribosyl)imidazole-4-carboxylate + H+ => 5-amino-1-(5-phospho-D-ribosyl)imidazole + CO2 in the cytosol. 5aizc decarboxylase, encoded by 469615.3.peg.1420.
- 5-Hydroxy-2-oxo-4-ureido-2,5-dihydro-1H-imidazole-5-carboxylate + H+ => (R)-Allantoin + CO2 in the cytosol. R06605 (unclear reaction, KEGG), no gene assigned.
- 5-Hydroxy-2-oxo-4-ureido-2,5-dihydro-1H-imidazole-5-carboxylate + H+ => Allantoin + CO2 in the cytosol. 2-oxo-4-hydroxy-4-carboxy-5-ureidoimidazoline decarboxylase, no gene assigned.
- 5-Hydroxyisourate + H2O <=> Allantoin + CO2 in the cytosol. RE3352C, no gene assigned.
- 2-deoxyadenosine + phosphate <=> 2-Deoxy-D-ribose 1-phosphate + Adenine in the cytosol. Purine-Nucleoside Phosphorylase (Deoxyadenosine) (EC 2.4.2.1), encoded by 469615.3.peg.1554.
- Deoxyguanosine + phosphate <=> 2-Deoxy-D-ribose 1-phosphate + Guanine in the cytosol. Purine-Nucleoside Phosphorylase (Deoxyguanosine) (EC 2.4.2.1, 2.4.2.4), encoded by 469615.3.peg.1554.
- Deoxyinosine + phosphate <=> 2-Deoxy-D-ribose 1-phosphate + Hypoxanthine in the cytosol. Purine-Nucleoside Phosphorylase (Deoxyinosine) (EC 2.4.2.1, 2.4.2.4), encoded by 469615.3.peg.1554.
- Inosine + phosphate <=> Hypoxanthine + alpha-D-Ribose 1-phosphate in the cytosol. Purine-Nucleoside Phosphorylase (Inosine) (EC 2.4.2.1, 2.4.2.15), encoded by 469615.3.peg.1554.
- Guanosine + phosphate <=> Guanine + alpha-D-Ribose 1-phosphate in the cytosol. Purine-Nucleoside Phosphorylase (Guanosine) (EC 2.4.2.1, 2.4.2.15), encoded by 469615.3.peg.1554.
- Diphosphate + Xanthosine 5-phosphate <=> 5-Phospho-alpha-D-ribose 1-diphosphate + Xanthine in the cytosol. Xanthine phosphoribosyltransferase, reversible, encoded by 469615.3.peg.355 or 469615.3.peg.529.